1496.2746.PATRIC.KEGGprot.bhi (csbl/cdifficile_diet_interactions): Fatty acid biosynthesis
Organism: an organism or community that the file does not name
22 reactions and 14 genes.
The model file names no subsystems; reactions are grouped by the subsystem or pathway that their identifiers have in BiGG, VMH, KEGG or MetaCyc, so a group may be only a fragment of its pathway.
The model names genes by KEGG entries, such as ipo:Ilyop_2170. These are probably homologs, not this organism's own genes.

1. Acyl-Coenzyme A Ligase, EC 6.2.1.3
   ATP + CoA + Palmitate => PPi + AMP + H+ + Palmitoyl-CoA  (cytosol)
   Genes: ipo:Ilyop_2170 or csr:Cspa_c50310 or bgm:CAL15_20670

2. 3-Oxo-Dodecanoyl-[Acyl-Carrier Protein] Reductase, EC 1.1.1.100, 2.3.1.85, 2.3.1.86
   D-3-Hydroxydodecanoyl-[acp] + NADP <=> 3-oxododecanoyl-acp + NADPH  (cytosol)
   Genes: dwd:DSCW_59070 or cdc:CD196_1042 or cdc:CD196_2416 or bhy:BHWA1_00910

3. 3-oxo-dodecanoyl-[acyl-carrier protein] synthase, EC 2.3.1.179, 2.3.1.180, 2.3.1.41
   Decanoyl-ACP + Malonyl-acyl-carrierprotein- <=> CO2 + 3-oxododecanoyl-acp + ACP  (cytosol)
   Genes: cdf:CD630_11840

4. 3-oxo-hexanoyl-[acyl-carrier protein] synthase, EC 2.3.1.179, 2.3.1.180, 2.3.1.41
   Butyryl-ACP + Malonyl-acyl-carrierprotein- <=> CO2 + 3-Oxohexanoyl-[acp] + ACP  (cytosol)
   Genes: cdf:CD630_11840

5. 3-Hydroxyhexanoyl-[Acyl-Carrier Protein] Reductase, EC 1.1.1.100, 2.3.1.85, 2.3.1.86
   D-3-Hydroxyhexanoyl-[acp] + NADP <=> 3-Oxohexanoyl-[acp] + NADPH  (cytosol)
   Genes: dwd:DSCW_59070 or cdc:CD196_1042 or cdc:CD196_2416 or bhy:BHWA1_00910

6. 3-oxo-decanoyl-[acyl-carrier protein] synthase, EC 2.3.1.179, 2.3.1.180, 2.3.1.41
   Octanoyl-ACP + Malonyl-acyl-carrierprotein- <=> 3-oxodecanoyl-acp + CO2 + ACP  (cytosol)
   Genes: cdf:CD630_11840

7. Beta-Ketoacyl-Acp Synthetase, EC 2.3.1.179, 2.3.1.180, 2.3.1.41
   Dodecanoyl-ACP + Malonyl-acyl-carrierprotein- <=> CO2 + 3-oxotetradecanoyl-acp + ACP  (cytosol)
   Genes: cdf:CD630_11840

8. 3-Oxo-Meristoyl-[Acyl-Carrier Protein] Reductase, EC 1.1.1.100, 2.3.1.85, 2.3.1.86
   HMA + NADP <=> 3-oxotetradecanoyl-acp + NADPH  (cytosol)
   Genes: dwd:DSCW_59070 or cdc:CD196_1042 or cdc:CD196_2416 or bhy:BHWA1_00910

9. 3-oxo-octanoyl-[acyl-carrier protein] synthase, EC 2.3.1.179, 2.3.1.180, 2.3.1.41
   Hexanoyl-ACP + H+ + Malonyl-acyl-carrierprotein- <=> 3-oxooctanoyl-acp + CO2 + ACP  (cytosol)
   Genes: cdf:CD630_11840

10. Acetoacetyl-[Acyl-Carrier Protein] Synthase, EC 2.3.1.179, 2.3.1.180, 2.3.1.41
   Acetyl-ACP + Malonyl-acyl-carrierprotein- <=> Acetoacetyl-ACP + CO2 + ACP  (cytosol)
   Genes: cdf:CD630_11840

11. 3-Oxoacyl-[Acyl-Carrier-Protein] Synthase Homolog, EC 2.3.1.-, 2.3.1.179, 2.3.1.41
   hexadecanoyl-acp + H+ + Malonyl-acyl-carrierprotein- <=> 3-Oxostearoyl-[acp] + CO2 + ACP  (cytosol)
   Genes: cdf:CD630_11840

12. ACCOACr, EC 6.4.1.2
   ATP + Acetyl-CoA + H2CO3 => Malonyl-CoA + ADP + Phosphate + H+  (cytosol)
   Genes: cdc:CD196_1817 or cdf:CD630_19380 or cdf:CD630_19360 or cdf:CD630_19390

13. Fatty-Acid Synthase, EC 2.3.1.85, 2.3.1.86, 4.2.1.58
   (R)-3-Hydroxyoctanoyl-[acyl-carrier protein] <=> (2E)-Octenoyl-[acp] + H2O  (cytosol)
   Genes: cdc:CD196_0140

14. Trans Oct-2-Enoyl-[Acp] Reductase, EC 1.3.1.9, 2.3.1.86
   NAD + Octanoyl-ACP <=> NADH + H+ + (2E)-Octenoyl-[acp]  (cytosol)
   Genes: cdf:CD630_11800

15. Fatty-Acid Synthase, EC 2.3.1.85, 2.3.1.86, 4.2.1.58
   D-3-Hydroxyhexanoyl-[acp] <=> (2E)-Hexenoyl-[acp] + H2O  (cytosol)
   Genes: cdc:CD196_0140

16. Trans Hex-2-Enoyl-[Acp]-Reductase, EC 1.3.1.9, 2.3.1.86
   NAD + Hexanoyl-ACP <=> NADH + H+ + (2E)-Hexenoyl-[acp]  (cytosol)
   Genes: cdf:CD630_11800

17. Fatty-Acid Synthase, EC 2.3.1.85, 2.3.1.86, 4.2.1.58
   (R)-3-Hydroxydecanoyl-[acyl-carrier protein] <=> (2E)-Decenoyl-[acp] + H2O + H+  (cytosol)
   Genes: cdc:CD196_0140

18. Crotonoyl-[Acyl-Carrier-Protein] Hydratase, EC 4.2.1.58
   (R)-3-Hydroxybutanoyl-[acyl-carrier protein] <=> But-2-enoyl-[acyl-carrier protein] + H2O  (cytosol)
   Genes: cdc:CD196_0140

19. Fatty-Acid Synthase, EC 2.3.1.85, 2.3.1.86, 4.2.1.58
   D-3-Hydroxydodecanoyl-[acp] <=> (2E)-Dodecenoyl-[acp] + H2O  (cytosol)
   Genes: cdc:CD196_0140

20. Trans Dodec-2-Enoyl-[Acp] Reductase, EC 1.3.1.9, 2.3.1.86
   NAD + Dodecanoyl-ACP <=> NADH + 2 H+ + (2E)-Dodecenoyl-[acp]  (cytosol)
   Genes: cdf:CD630_11800

21. Fatty-Acid Synthase, EC 2.3.1.85, 2.3.1.86, 4.2.1.59
   HMA <=> (2E)-Tetradecenoyl-[acp] + H2O  (cytosol)
   Genes: cdc:CD196_0140

22. Fatty-Acid Synthase, EC 2.3.1.85, 2.3.1.86, 4.2.1.61
   R-3-hydroxypalmitoyl-acyl-carrierprotein- + 2 H+ <=> (2E)-Hexadecenoyl-[acp] + H2O  (cytosol)
   Genes: cdc:CD196_0140